N10-formyl-tetrahydrofolate biosynthesis in an organism or community that the file does not name
Subsystem of NM10 (wtscott31/megasphaera-mjr8396c-gem), a genome-scale metabolic model of an organism or community that the file does not name. It holds 13 reactions and 4 genes.

reaction | equation | compartment | EC | gene rule | PMID
rxn00693_c0: 5-Methyltetrahydrofolate:L-homocysteine S-methyltransferase | Homocysteine + 5-Methyltetrahydrofolate → L-Methionine + Tetrahydrofolate | cytosol | 2.1.1.13 | APHY01000043_1_15 | -
rxn00684_c0: 5,6,7,8-Tetrahydrofolate:NAD+ oxidoreductase | NAD + Tetrahydrofolate ⇌ H+ + NADH + Dihydrofolate | cytosol | 1.5.1.3 | APHY01000025_1_44 or APHY01000105_1_6 | -
rxn00686_c0: 5,6,7,8-Tetrahydrofolate:NADP+ oxidoreductase | NADP + Tetrahydrofolate ⇌ H+ + NADPH + Dihydrofolate | cytosol | 1.5.1.3 | APHY01000025_1_44 or APHY01000105_1_6 | -
rxn01601_c0: Dihydrofolate:NAD+ oxidoreductase | NAD + Dihydrofolate ⇌ H+ + NADH + Folate | cytosol | 1.5.1.3 | APHY01000025_1_44 or APHY01000105_1_6 | -
rxn01602_c0: Dihydrofolate:NADP+ oxidoreductase | H+ + NADPH + Folate → NADP + Dihydrofolate | cytosol | 1.5.1.3 | APHY01000025_1_44 or APHY01000105_1_6 | -
rxn12649_c0: 5,6,7,8-tetrahydrofolate:NADP+ oxidoreductase | 2 H+ + 2 NADPH + Folate → 2 NADP + Tetrahydrofolate | cytosol | 1.5.1.3 | APHY01000025_1_44 or APHY01000105_1_6 | -
rxn00692_c0: 5,10-Methylenetetrahydrofolate:glycine hydroxymethyltransferase | H2O + Glycine + 5-10-Methylenetetrahydrofolate ⇌ L-Serine + Tetrahydrofolate | cytosol | 2.1.2.1 | - | -
rxn15964_c0: 5,10-methylenetetrahydromethanopterin:glycine hydroxymethyltransferase | L-Serine + H4MPT → H2O + Glycine + 5,10-Methylenetetrahydromethanopterin | cytosol | 2.1.2.1 | - | - Closed in the default model.
rxn00908_c0: glycine synthase | NAD + Glycine + Tetrahydrofolate → CO2 + NH3 + NADH + 5-10-Methylenetetrahydrofolate | cytosol | 1.8.1.4 | - | -
rxn00907_c0: 5,10-methylenetetrahydrofolate:NADP+ oxidoreductase | NADP + 5-10-Methylenetetrahydrofolate ⇌ NADPH + 5-10-Methenyltetrahydrofolate | cytosol | 1.5.1.5 | APHY01000020_1_5 | -
rxn01211_c0: 5,10-Methenyltetrahydrofolate 5-hydrolase(decyclizing) | H2O + 5-10-Methenyltetrahydrofolate ⇌ H+ + 10-Formyltetrahydrofolate | cytosol | 3.5.4.9 | APHY01000020_1_5 | -
rxn14120_c0: 5,6,7,8-Tetrahydrofolate:NAD+ oxidoreductase | 2 H+ + 2 NADH + Folate → 2 NAD + Tetrahydrofolate | cytosol | 1.5.1.3 | APHY01000025_1_44 or APHY01000105_1_6 | -
rxn16206_c0: 5-methyltetrahydropteroyltri-L-glutamate:L-selenohomocysteine Se-methyltransferase | 5-Methyltetrahydropteroyltri-L-glutamate + Selenohomocysteine ⇌ Tetrahydropteroyltri-L-glutamate + Selenomethionine | cytosol | 2.1.1.13 | APHY01000043_1_15 | -